# Alanine, aspartate and glutamate metabolism - Streptococcus agalactiae CNCTC 10/84
KEGG pathway sagn00250
Organism: Streptococcus agalactiae CNCTC 10/84 (Prokaryotes > Bacteria > Bacilli > Streptococcus)
Genes are placed on KEGG's reference pathway by orthology. The organism may not use every step.
Class: Metabolism > Amino acid metabolism

Reactions
- Succinate semialdehyde => Succinate. Succinate semialdehyde + NAD+ + H2O <=> Succinate + NADH + H+ (R00713, EC 1.2.1.16). Catalysed by succinate-semialdehyde dehydrogenase / glutarate-semialdehyde dehydrogenase: ssdh (W903_1207).
- Succinate semialdehyde => Succinate. Succinate semialdehyde + NADP+ + H2O <=> Succinate + NADPH + H+ (R00714, EC 1.2.1.16, 1.2.1.79). Catalysed by succinate-semialdehyde dehydrogenase / glutarate-semialdehyde dehydrogenase: ssdh.
- L-Glutamate <=> Ammonia + 2-Oxoglutarate. L-Glutamate + NADP+ + H2O <=> 2-Oxoglutarate + Ammonia + NADPH + H+ (R00248, EC 1.4.1.4). Catalysed by glutamate dehydrogenase (NADP+): W903_1348.
- L-Glutamate => L-Glutamine. ATP + L-Glutamate + Ammonia <=> ADP + Orthophosphate + L-Glutamine (R00253, EC 6.3.1.2). Catalysed by glutamine synthetase: glnA (W903_1753).
- L-Glutamine => Ammonia + L-Glutamate. L-Glutamine + H2O <=> L-Glutamate + Ammonia (R00256, EC 6.3.5.5). Catalysed by carbamoyl-phosphate synthase large subunit: carB (W903_1131), W903_1378; carbamoyl-phosphate synthase small subunit: W903_1132, W903_1379.
- L-Glutamine => Carbamoyl phosphate. 2 ATP + L-Glutamine + HCO3- + H2O <=> 2 ADP + Orthophosphate + L-Glutamate + Carbamoyl phosphate (R00575, EC 6.3.5.5). Catalysed by carbamoyl-phosphate synthase large subunit: carB, W903_1378; carbamoyl-phosphate synthase small subunit: W903_1132, W903_1379.
- L-Glutamine => D-Glucosamine 6-phosphate. L-Glutamine + D-Fructose 6-phosphate <=> L-Glutamate + D-Glucosamine 6-phosphate (R00768, EC 2.6.1.16). Catalysed by glutamine---fructose-6-phosphate transaminase (isomerizing): glmS (W903_1012).
- L-Glutamine => 5-Phosphoribosylamine. 5-Phosphoribosylamine + Diphosphate + L-Glutamate <=> L-Glutamine + 5-Phospho-alpha-D-ribose 1-diphosphate + H2O (R01072, EC 2.4.2.14). Catalysed by amidophosphoribosyltransferase: purF (W903_0061).
- L-Alanine <=> Pyruvate. L-Alanine + 2-Oxoglutarate <=> Pyruvate + L-Glutamate (R00258, EC 2.6.1.2). Catalysed by alanine-synthesizing transaminase: W903_1667.
- L-Aspartate => L-Asparagine. ATP + L-Aspartate + Ammonia <=> AMP + Diphosphate + L-Asparagine (R00483, EC 6.3.1.1). Catalysed by aspartate--ammonia ligase: asnA (W903_0573).
- L-Asparagine => L-Aspartate. L-Asparagine + H2O <=> L-Aspartate + Ammonia (R00485, EC 3.5.1.1). Catalysed by L-asparaginase: W903_1670.
- L-Asparagine => 2-Oxosuccinamate. L-Asparagine + 2-Oxo acid <=> 2-Oxosuccinamate + L-Amino acid (R01346, EC 2.6.1.14). Catalysed by asparagine---oxo-acid transaminase: W903_0702.
- L-Aspartate => N6-(1,2-Dicarboxyethyl)-AMP. GTP + IMP + L-Aspartate <=> GDP + Orthophosphate + N6-(1,2-Dicarboxyethyl)-AMP (R01135, EC 6.3.4.4). Catalysed by adenylosuccinate synthase: purA (W903_1808).
- N6-(1,2-Dicarboxyethyl)-AMP => Fumarate. N6-(1,2-Dicarboxyethyl)-AMP <=> Fumarate + AMP (R01083, EC 4.3.2.2). Catalysed by adenylosuccinate lyase: purB (W903_0083).
- L-Aspartate => N-Carbamoyl-L-aspartate. Carbamoyl phosphate + L-Aspartate <=> Orthophosphate + N-Carbamoyl-L-aspartate (R01397, EC 2.1.3.2). Catalysed by aspartate carbamoyltransferase catalytic subunit: pyrB (W903_1133).
- L-Aspartate => N-(L-Arginino)succinate. ATP + L-Citrulline + L-Aspartate <=> AMP + Diphosphate + N-(L-Arginino)succinate (R01954, EC 6.3.4.5). Catalysed by argininosuccinate synthase: argG (W903_0183).
- N-(L-Arginino)succinate => Fumarate. N-(L-Arginino)succinate <=> Fumarate + L-Arginine (R01086, EC 4.3.2.1). Catalysed by argininosuccinate lyase: argH (W903_0184).
